Cardiolipin Biosynthesis CL(a-13:0/14:0/a-15:0/23:0) (SMP0675383)

Organism: Rattus norvegicus
Category: Metabolite Pathway / Metabolic
Propagated by homology from SMP0230698

Description
Cardiolipin (CL) is an important component of the inner mitochondrial membrane where it constitutes about 20% of the total lipid composition. It is essential for the optimal function of numerous enzymes that are involved in mitochondrial energy metabolism (Wikipedia). Cardiolipin biosynthesis occurs mainly in the mitochondria, but there also exists an alternative synthesis route for CDP-diacylglycerol that takes place in the endoplasmic reticulum. This second route may supplement this pathway. All membrane-localized enzymes are coloured dark green in the image. First, dihydroxyacetone phosphate (or glycerone phosphate) from glycolysis is used by the cytosolic enzyme glycerol-3-phosphate dehydrogenase [NAD(+)] to synthesize sn-glycerol 3-phosphate. Second, the mitochondrial outer membrane enzyme glycerol-3-phosphate acyltransferase esterifies an acyl-group to the sn-1 position of sn-glycerol 3-phosphate to form 1-acyl-sn-glycerol 3-phosphate (lysophosphatidic acid or LPA). Third, the enzyme 1-acyl-sn-glycerol-3-phosphate acyltransferase converts LPA into phosphatidic acid (PA or 1,2-diacyl-sn-glycerol 3-phosphate) by esterifying an acyl-group to the sn-2 position of the glycerol backbone. PA is then transferred to the inner mitochondrial membrane to continue cardiolipin synthesis. Fourth, magnesium-dependent phosphatidate cytidylyltransferase catalyzes the conversion of PA into CDP-diacylglycerol. Fifth, CDP-diacylglycerol--glycerol-3-phosphate 3-phosphatidyltransferase synthesizes phosphatidylglycerophosphate (PGP). Sixth, phosphatidylglycerophosphatase and protein-tyrosine phosphatase dephosphorylates PGP to form phosphatidylglycerol (PG). Last, cardiolipin synthase catalyzes the synthesis of cardiolipin by transferring a phosphatidyl group from a second CDP-diacylglycerol to PG. It requires a divalent metal cation cofactor.

References
PMID 15057822, PMID 22673903, PMID 15489334, PMID 15632090